Riboflavin metabolism - Mycobacterium canettii CIPT 140010059
KEGG pathway mce00740
Organism: Mycobacterium canettii CIPT 140010059 (Prokaryotes > Bacteria > Actinomycetota > Mycobacterium)
Projected from a reference pathway through KEGG orthologs, so not all of it need apply to this organism.
Only part of this genome's gene assignments is listed here.
Class: Metabolism > Metabolism of cofactors and vitamins

Riboflavin biosynthesis, plants and bacteria, GTP => riboflavin/FMN/FAD (module M00125, partly present):
1) GTP => 2,5-Diamino-6-(5-phospho-D-ribosylamino)pyrimidin-4(3H)-one. GTP + 4 H2O <=> Formate + 2,5-Diamino-6-(5-phospho-D-ribosylamino)pyrimidin-4(3H)-one + 2 Orthophosphate (R00425, EC 3.5.4.25). Catalysed by 3,4-dihydroxy 2-butanone 4-phosphate synthase / GTP cyclohydrolase II: ribA2 (MCAN_14311), ribA1 (MCAN_19571).
2) 2,5-Diamino-6-(5-phospho-D-ribosylamino)pyrimidin-4(3H)-one => 5-Amino-6-(5'-phosphoribosylamino)uracil. 2,5-Diamino-6-(5-phospho-D-ribosylamino)pyrimidin-4(3H)-one + H2O <=> 5-Amino-6-(5'-phosphoribosylamino)uracil + Ammonia (R03459, EC 3.5.4.26). Catalysed by diaminohydroxyphosphoribosylaminopyrimidine deaminase / 5-amino-6-(5-phosphoribosylamino)uracil reductase: ribG (MCAN_14251).
3) 5-Amino-6-(5'-phosphoribosylamino)uracil => 5-Amino-6-(5'-phospho-D-ribitylamino)uracil. 5-Amino-6-(5'-phospho-D-ribitylamino)uracil + NADP+ <=> 5-Amino-6-(5'-phosphoribosylamino)uracil + NADPH + H+ (R03458, EC 1.1.1.193). Catalysed by diaminohydroxyphosphoribosylaminopyrimidine deaminase / 5-amino-6-(5-phosphoribosylamino)uracil reductase: ribG.
4) 5-Amino-6-(5'-phospho-D-ribitylamino)uracil => 5-Amino-6-(1-D-ribitylamino)uracil. Reaction R07280.
5) New starting compound: D-Ribulose 5-phosphate => L-3,4-Dihydroxybutan-2-one 4-phosphate. D-Ribulose 5-phosphate <=> L-3,4-Dihydroxybutan-2-one 4-phosphate + Formate (R07281, EC 4.1.99.12). Catalysed by 3,4-dihydroxy 2-butanone 4-phosphate synthase / GTP cyclohydrolase II: ribA2, ribA1.
6) 5-Amino-6-(1-D-ribitylamino)uracil + L-3,4-Dihydroxybutan-2-one 4-phosphate => 6,7-Dimethyl-8-(D-ribityl)lumazine. 5-Amino-6-(1-D-ribitylamino)uracil + L-3,4-Dihydroxybutan-2-one 4-phosphate <=> 6,7-Dimethyl-8-(D-ribityl)lumazine + 2 H2O + Orthophosphate (R04457, EC 2.5.1.78). Catalysed by 6,7-dimethyl-8-ribityllumazine synthase: ribH (MCAN_14321).
7) 6,7-Dimethyl-8-(D-ribityl)lumazine => Riboflavin. 2 6,7-Dimethyl-8-(D-ribityl)lumazine <=> Riboflavin + 5-Amino-6-(1-D-ribitylamino)uracil (R00066, EC 2.5.1.9). Catalysed by riboflavin synthase: ribC (MCAN_14281).
8) Riboflavin => FMN. ATP + Riboflavin <=> ADP + FMN (R00549, EC 2.7.1.26). Catalysed by riboflavin kinase / FMN adenylyltransferase: ribF (MCAN_28141).
9) FMN => FAD. ATP + FMN <=> Diphosphate + FAD (R00161, EC 2.7.7.2). Catalysed by riboflavin kinase / FMN adenylyltransferase: ribF.

Further reactions:
Reduced FMN => Dimethylbenzimidazole. Reduced FMN + Oxygen <=> Dimethylbenzimidazole + D-Erythrose 4-phosphate + H2O (R09083, EC 1.13.11.79). Catalysed by 5,6-dimethylbenzimidazole synthase: MCAN_03081.
